GeneralModelUpdatedV2 (HelikarLab/COMO): C5-branched dibasic acid metabolism
Organism: Homo sapiens
8 reactions and 3 genes.

- CoA + GTP + Itaconic Acid <-> Orthophosphate + GDP + Itaconyl Coenzyme A in the mitochondrion. Itaconate- Coenzyme A Ligase (GDP-Forming), Mitochondrial (EC 6.2.1.4), encoded by (SUCLG1) and (SUCLG2). PMID 13783048.
- CoA + GTP + Mesaconate <-> Orthophosphate + GDP + Mesaconyl Coenzyme A in the mitochondrion. Mesaconate- Coenzyme A Ligase (GDP-Forming) (EC 6.2.1.4), encoded by (SUCLG1) and (SUCLG2). PMID 13783048.
- H2O + Mesaconyl Coenzyme A -> Pyruvate + Acetyl Coenzyme A in the mitochondrion. Mesaconyl Coenzyme A Pyruvate-Lyase (EC 4.1.3.25), no gene assigned. PMID 13783048. also EC 4.1.3.22 NCD
- (3S)-Citramalyl Coenzyme A <-> H2O + Mesaconyl Coenzyme A in the mitochondrion. Methylglutaconase, Mitochondrial, no gene assigned. PMID 13783048.
- H2O + Itaconyl Coenzyme A <-> (3S)-Citramalyl Coenzyme A in the mitochondrion. L-Citramalyl Coenzyme A Hydro-Lyase, Mitochondrial (EC 4.2.1.56), no gene assigned. PMID 13502348, 13783048.
- (3S)-Citramalyl Coenzyme A -> Pyruvate + Acetyl Coenzyme A in the mitochondrion. L-Citramalyl Coenzyme A Pyruvate-Lyase (EC 4.1.3.25), no gene assigned. PMID 13783048. also EC 4.1.3.22 NCD
- CoA + ATP + Itaconic Acid -> ADP + Orthophosphate + Itaconyl Coenzyme A in the mitochondrion. Itaconate- Coenzyme A Ligase (ADP-Forming), Mitochondrial (EC 6.2.1.5), encoded by (SUCLG1) and (SUCLA2). PMID 13783048.
- CoA + ATP + Mesaconate -> ADP + Orthophosphate + Mesaconyl Coenzyme A in the mitochondrion. Mesaconate- Coenzyme A Ligase (ADP-Forming), Mitochondrial (EC 6.2.1.5), encoded by (SUCLG1) and (SUCLA2). PMID 13783048.

Genes: SUCLG1, SUCLG2, SUCLA2